gapseq_com (YunliEricHsieh/IMIC): Reactions with no subsystem (part 86 of 102)
Organism: an organism or community that the file does not name
28846 reactions and 7829 genes.

- MNXM9 + MNXM733458 -> MNXM1103205 + MNXM1102325 in the cytosol_13. MNXR189834_c13, encoded by HLV40_RS12270.
- MNXM9 + MNXM1103769 -> MNXM1103205 + MNXM174 in the cytosol_13. MNXR188726_c13, encoded by HLV40_RS01820.
- MNXM1104453 + MNXM174 -> MNXM1 + MNXM11 + MNXM1104385 in the cytosol_13. MNXR189022_c13, encoded by HLV40_RS14195.
- MNXM3 + H2O + MNXM37 + MNXM1104385 -> 3 MNXM1 + MNXM11 + MNXM728294 + MNXM741173 + MNXM1101285 in the cytosol_13. MNXR188149_c13, encoded by HLV40_RS11425.
- MNXM1 + MNXM11 + MNXM728294 + MNXM741222 -> MNXM3 + MNXM1107769 + MNXM90878 in the cytosol_13. MNXR145213_c13_r, encoded by HLV40_RS00345 or HLV40_RS08500 or HLV40_RS15610.
- MNXM144 + MNXM1107769 -> H2O + MNXM726951 in the cytosol_13. MNXR145207_c13_r, encoded by HLV40_RS09005.
- H2O + MNXM726951 -> MNXM144 + MNXM1107769 in the cytosol_13. MNXR145207_c13, encoded by HLV40_RS08490.
- MNXM23 + MNXM144 -> MNXM1105732 + MNXM244 in the cytosol_13. MNXR95865_c13_r, encoded by HLV40_RS01825 or HLV40_RS09570.
- MNXM1105732 + MNXM305 -> MNXM23 + MNXM732376 in the cytosol_13. MNXR134416_c13, encoded by HLV40_RS01985.
- MNXM23 + MNXM739527 -> MNXM1105732 + MNXM1037 in the cytosol_13. MNXR96038_c13, encoded by HLV40_RS06455.
- MNXM1105732 + MNXM1037 -> MNXM23 + MNXM739527 in the cytosol_13. MNXR96038_c13_r, encoded by HLV40_RS02675.
- 2 MNXM23 -> MNXM2196 in the cytosol_13. MNXR106336_c13_r, encoded by HLV40_RS11745.
- MNXM2196 -> 2 MNXM23 in the cytosol_13. MNXR106336_c13, encoded by (HLV40_RS00135 and (HLV40_RS01055 or HLV40_RS00130 or HLV40_RS02825 or HLV40_RS03395 or HLV40_RS03910 or HLV40_RS03345 or HLV40_RS05130 or HLV40_RS05180 or HLV40_RS05295 or HLV40_RS05505 or HLV40_RS06030 or HLV40_RS07370 or HLV40_RS06695 or HLV40_RS07455 or HLV40_RS07500 or HLV40_RS07945 or HLV40_RS07930 or HLV40_RS08085 or HLV40_RS08830 or HLV40_RS09765 or HLV40_RS09975 or HLV40_RS10545 or HLV40_RS11265 or HLV40_RS13215 or HLV40_RS13265 or HLV40_RS13535 or HLV40_RS13930 or HLV40_RS13790 or HLV40_RS14625 or HLV40_RS15520 or HLV40_RS15580 or HLV40_RS16535) and HLV40_RS01525 and HLV40_RS01530 and (HLV40_RS05580 or HLV40_RS11065) and (HLV40_RS05585 or HLV40_RS07990) and (HLV40_RS06690 or HLV40_RS09475) and HLV40_RS07980 and HLV40_RS07985 and HLV40_RS10230 and HLV40_RS11885 and HLV40_RS13920) or HLV40_RS13310.
- MNXM23 + MNXM741173 -> MNXM20 + MNXM1105732 in the cytosol_13. MNXR95698_c13_r, encoded by HLV40_RS01215.
- MNXM3 + MNXM1105732 + MNXM89576 -> MNXM1 + MNXM11 + MNXM728294 + MNXM741305 in the cytosol_13. MNXR147981_c13, encoded by HLV40_RS09885 or HLV40_RS11740.
- MNXM1 + MNXM11 + MNXM728294 + MNXM739507 -> MNXM3 + MNXM1106761 + MNXM90880 in the cytosol_13. MNXR145432_c13_r, no gene assigned.
- MNXM3 + MNXM1106761 + MNXM90880 -> MNXM1 + MNXM11 + MNXM728294 + MNXM739507 in the cytosol_13. MNXR145432_c13, encoded by HLV40_RS00345 or HLV40_RS08500 or HLV40_RS15610.
- MNXM1 + MNXM11 + MNXM728294 + MNXM741324 -> MNXM3 + MNXM738804 + MNXM90882 in the cytosol_13. MNXR145600_c13_r, encoded by HLV40_RS02005.
- MNXM3 + MNXM735704 -> MNXM40333 + MNXM729018 in the cytosol_13. MNXR146894_c13, encoded by HLV40_RS13660.
- MNXM40333 + MNXM1103553 -> MNXM3 + MNXM1103285 in the cytosol_13. MNXR190718_c13_r, encoded by HLV40_RS08000.
- MNXM1103285 + MNXM732039 -> MNXM1 + MNXM1104188 + MNXM727604 in the cytosol_13. MNXR132735_c13_r, encoded by HLV40_RS15605.
- H2O + 2 MNXM8 + MNXM1104188 -> 3 MNXM1 + 2 MNXM10 + MNXM732694 in the cytosol_13. MNXR147097_c13, encoded by HLV40_RS02050.
- MNXM1 + MNXM10 + MNXM727389 -> MNXM8 + MNXM7517 in the cytosol_13. MNXR182050_c13, encoded by HLV40_RS01050 or HLV40_RS01055 or HLV40_RS06030 or HLV40_RS10230 or HLV40_RS11065 or HLV40_RS15520.
- MNXM737340 + MNXM7517 -> MNXM25 + MNXM727389 in the cytosol_13. MNXR153602_c13, encoded by HLV40_RS13660.
- MNXM25 + MNXM232 -> MNXM737340 + MNXM191 in the cytosol_13. MNXR99641_c13, encoded by HLV40_RS03290.
- MNXM1108206 + MNXM737340 -> MNXM1 + MNXM25 + MNXM599 in the cytosol_13. MNXR96093_c13, encoded by HLV40_RS01515 and HLV40_RS01520.
- MNXM3 + MNXM1 + MNXM1104391 -> MNXM40333 + MNXM1101289 in the cytosol_13. MNXR103045_c13, encoded by HLV40_RS03915.
- MNXM40333 + MNXM1101289 -> MNXM3 + MNXM1 + MNXM1104391 in the cytosol_13. MNXR103045_c13_r, encoded by HLV40_RS15605.
- 2 MNXM1 + MNXM741173 + MNXM1422 + MNXM1103365 -> MNXM37 + MNXM1408 in the cytosol_13. MNXR188249_c13, encoded by HLV40_RS11030.
- MNXM37 + MNXM1408 -> 2 MNXM1 + MNXM741173 + MNXM1422 + MNXM1103365 in the cytosol_13. MNXR188249_c13_r, encoded by HLV40_RS15605.
- MNXM1102376 + MNXM1103365 -> MNXM1103936 + MNXM1104518 in the cytosol_13. MNXR190625_c13, encoded by (HLV40_RS00235 or HLV40_RS00915 or HLV40_RS01860 or HLV40_RS02615 or HLV40_RS02810 or HLV40_RS03525 or HLV40_RS03530 or HLV40_RS03855 or HLV40_RS04520 or HLV40_RS04575 or HLV40_RS04580 or HLV40_RS04620 or HLV40_RS05375 or HLV40_RS05865 or HLV40_RS06045 or HLV40_RS06050 or HLV40_RS07720 or HLV40_RS08500 or HLV40_RS08605 or HLV40_RS09930 or HLV40_RS09675 or HLV40_RS10245 or HLV40_RS10250 or HLV40_RS10285 or HLV40_RS10290 or HLV40_RS11035 or HLV40_RS11425 or HLV40_RS11535 or HLV40_RS12340 or HLV40_RS12360 or HLV40_RS13020 or HLV40_RS13495 or HLV40_RS13885 or HLV40_RS14300 or HLV40_RS14305 or HLV40_RS14380 or HLV40_RS14390 or HLV40_RS15030 or HLV40_RS15610 or HLV40_RS16570) and HLV40_RS02360 and (HLV40_RS03945 or HLV40_RS10400 or HLV40_RS10665 or HLV40_RS14415) and HLV40_RS10345 and HLV40_RS11135 and HLV40_RS16055.
- MNXM8 + MNXM29 + MNXM1103936 -> MNXM10 + MNXM13 + MNXM729302 + MNXM1102150 in the cytosol_13. MNXR188141_c13, encoded by HLV40_RS13780.
- MNXM1 + MNXM10 + MNXM172 -> MNXM8 + MNXM728793 in the cytosol_13. MNXR145013_c13, encoded by (HLV40_RS02745 or HLV40_RS06915 or HLV40_RS10675) and (HLV40_RS10270 or HLV40_RS13850).
- MNXM3 + MNXM727276 + MNXM728793 -> MNXM1 + MNXM11 + MNXM728294 + MNXM2334 in the cytosol_13. MNXR112714_c13, encoded by HLV40_RS11660.
- MNXM1 + MNXM11 + MNXM728294 + MNXM741197 -> MNXM3 + MNXM741664 + MNXM90753 in the cytosol_13. MNXR146001_c13_r, encoded by HLV40_RS01780 or HLV40_RS14775.
- MNXM3 + MNXM1103553 -> 2 MNXM1 + MNXM728294 + MNXM1561 in the cytosol_13. MNXR188173_c13, encoded by HLV40_RS11135.
- H2O + MNXM1561 -> MNXM1 + MNXM9 + MNXM1189 in the cytosol_13. MNXR100099_c13, encoded by HLV40_RS00320 or HLV40_RS09575.
- MNXM1 + MNXM1397 -> MNXM1408 in the cytosol_13. MNXR103169_c13, encoded by HLV40_RS15605.
- MNXM1408 -> MNXM1 + MNXM1397 in the cytosol_13. MNXR103169_c13_r, encoded by HLV40_RS15605.
- MNXM1397 -> H2O + MNXM729422 in the cytosol_13. MNXR146119_c13_r, encoded by HLV40_RS05925.
- H2O + MNXM729422 -> MNXM1397 in the cytosol_13. MNXR146119_c13, encoded by HLV40_RS03070 or HLV40_RS10700.
- 2 MNXM1 + H2O + MNXM1015 -> MNXM13 + MNXM729302 + MNXM9987 in the cytosol_13. MNXR132730_c13, encoded by HLV40_RS15605.
- MNXM1 + MNXM738702 + MNXM729302 + MNXM20 -> MNXM5 + H2O + MNXM741173 in the cytosol_13. MNXR100086_c13_r, encoded by HLV40_RS14315.
- MNXM5 + MNXM733896 -> MNXM1 + MNXM738702 + MNXM734122 in the cytosol_13. MNXR191429_c13, encoded by HLV40_RS05075 or HLV40_RS12430.
- MNXM1 + MNXM1105937 + MNXM1092836 -> MNXM1105762 + MNXM1104631 in the cytosol_13. MNXR192175_c13, encoded by HLV40_RS15050.
- H2O + MNXM1104631 -> MNXM1104681 in the cytosol_13. MNXR153436_c13_r, encoded by HLV40_RS15605.
- MNXM8 + MNXM1104681 -> MNXM1 + MNXM10 + MNXM1104685 in the cytosol_13. MNXR188203_c13, no gene assigned.
- MNXM1 + MNXM10 + MNXM735910 -> MNXM8 + MNXM26720 in the cytosol_13. MNXR184115_c13, encoded by HLV40_RS02145.
- MNXM8 + MNXM729371 -> MNXM10 + MNXM13 + MNXM731896 in the cytosol_13. MNXR151547_c13, encoded by HLV40_RS05510 or HLV40_RS05635 or HLV40_RS06410 or HLV40_RS09320 or HLV40_RS10240 or HLV40_RS10580 or HLV40_RS10865 or HLV40_RS14910 or HLV40_RS15030 or HLV40_RS15105.
- MNXM10 + MNXM1102072 + MNXM1105983 -> MNXM1 + MNXM9 + MNXM8 + MNXM729302 + MNXM39 + MNXM738804 + MNXM1103313 + MNXM1105099 in the cytosol_13. MNXR120673_c13, encoded by HLV40_RS10415.
- MNXM1 + MNXM738702 + MNXM735438 + MNXM730484 -> MNXM5 + H2O + MNXM1103845 in the cytosol_13. MNXR145853_c13, encoded by HLV40_RS00235 or HLV40_RS03530 or HLV40_RS04580 or HLV40_RS05375 or HLV40_RS09930 or HLV40_RS10285 or HLV40_RS11035 or HLV40_RS11535 or HLV40_RS12360 or HLV40_RS14380.
- MNXM8 + MNXM1103845 -> MNXM1 + MNXM10 + MNXM1174 in the cytosol_13. MNXR189056_c13, encoded by HLV40_RS00235 or HLV40_RS03530 or HLV40_RS04580 or HLV40_RS05375 or HLV40_RS09930 or HLV40_RS10285 or HLV40_RS11035 or HLV40_RS11535 or HLV40_RS12360 or HLV40_RS14380.
- MNXM1 + MNXM10 + cpd90013 -> MNXM8 + cpd90014 in the cytosol_13. rxn90081_c13, no gene assigned.
- MNXM8 + MNXM1104590 -> MNXM1 + MNXM10 + MNXM729613 in the cytosol_13. MNXR145654_c13, encoded by HLV40_RS00235 or HLV40_RS03530 or HLV40_RS05375 or HLV40_RS09930 or HLV40_RS10285 or HLV40_RS10705 or HLV40_RS11035 or HLV40_RS11535 or HLV40_RS12360 or HLV40_RS15635.
- MNXM1 + MNXM10 + MNXM20 + MNXM37 -> MNXM8 + 2 MNXM741173 in the cytosol_13. MNXR100289_c13_r, encoded by HLV40_RS06860.
- MNXM3 + MNXM741173 + MNXM722728 -> MNXM1 + MNXM40333 + MNXM9 + MNXM281 in the cytosol_13. MNXR140043_c13, encoded by HLV40_RS12515.
- MNXM1 + MNXM738702 + MNXM735438 + MNXM730486 -> MNXM5 + H2O + MNXM1104088 in the cytosol_13. MNXR145851_c13, encoded by (HLV40_RS00235 or HLV40_RS00915 or HLV40_RS01860 or HLV40_RS02615 or HLV40_RS02810 or HLV40_RS03525 or HLV40_RS03530 or HLV40_RS03855 or HLV40_RS04520 or HLV40_RS04575 or HLV40_RS04580 or HLV40_RS04620 or HLV40_RS05375 or HLV40_RS05865 or HLV40_RS06045 or HLV40_RS06050 or HLV40_RS07720 or HLV40_RS08500 or HLV40_RS08605 or HLV40_RS09930 or HLV40_RS09675 or HLV40_RS10245 or HLV40_RS10250 or HLV40_RS10285 or HLV40_RS10290 or HLV40_RS11035 or HLV40_RS11425 or HLV40_RS11535 or HLV40_RS12340 or HLV40_RS12360 or HLV40_RS13020 or HLV40_RS13495 or HLV40_RS13885 or HLV40_RS14300 or HLV40_RS14305 or HLV40_RS14380 or HLV40_RS14390 or HLV40_RS15030 or HLV40_RS15610 or HLV40_RS16570) and HLV40_RS02360 and (HLV40_RS03945 or HLV40_RS10400 or HLV40_RS10665 or HLV40_RS14415) and HLV40_RS10345 and HLV40_RS11135 and HLV40_RS16055.
- MNXM5 + MNXM602 -> MNXM1 + MNXM738702 + MNXM611 in the cytosol_13. MNXR104378_c13, encoded by HLV40_RS01820 or HLV40_RS01830.
- MNXM1 + MNXM166598 -> MNXM13 + MNXM3508 in the cytosol_13. MNXR95085_c13, encoded by HLV40_RS00220 or HLV40_RS04960.
- MNXM735438 + MNXM3508 -> MNXM732620 + MNXM729302 + MNXM9072 in the cytosol_13. MNXR95086_c13, encoded by HLV40_RS00220 or HLV40_RS04960.
- MNXM23 + MNXM729302 + MNXM735173 -> H2O + MNXM927 in the cytosol_13. MNXR96943_c13_r, no gene assigned.
- H2O + MNXM927 -> MNXM23 + MNXM729302 + MNXM735173 in the cytosol_13. MNXR96943_c13, encoded by HLV40_RS15050.
- MNXM23 + MNXM46 -> MNXM1522 in the cytosol_13. MNXR106486_c13_r, encoded by HLV40_RS15795.
- MNXM1522 -> MNXM23 + MNXM46 in the cytosol_13. MNXR106486_c13, encoded by HLV40_RS08000.
- MNXM23 + MNXM25 -> MNXM1104204 in the cytosol_13. MNXR145548_c13_r, no gene assigned.
- MNXM1104204 -> MNXM23 + MNXM25 in the cytosol_13. MNXR145548_c13, encoded by HLV40_RS08710.
- MNXM23 + MNXM69 -> MNXM894 in the cytosol_13. MNXR146938_c13_r, encoded by HLV40_RS05510 or HLV40_RS05635 or HLV40_RS06410 or HLV40_RS09320 or HLV40_RS10240 or HLV40_RS10580 or HLV40_RS10865 or HLV40_RS14910 or HLV40_RS15030 or HLV40_RS15105.
- MNXM894 -> MNXM23 + MNXM69 in the cytosol_13. MNXR146938_c13, encoded by HLV40_RS00690 or HLV40_RS05660.
- MNXM23 + MNXM739946 -> MNXM90136 in the cytosol_13. MNXR153319_c13_r, encoded by HLV40_RS00240.
- MNXM90136 -> MNXM23 + MNXM739946 in the cytosol_13. MNXR153319_c13, encoded by HLV40_RS02875.
- MNXM23 + MNXM475 -> MNXM854 in the cytosol_13. MNXR100219_c13_r, encoded by HLV40_RS09820.
- MNXM854 -> MNXM23 + MNXM475 in the cytosol_13. MNXR100219_c13, encoded by (HLV40_RS00235 or HLV40_RS00915 or HLV40_RS01860 or HLV40_RS02615 or HLV40_RS02810 or HLV40_RS03525 or HLV40_RS03530 or HLV40_RS03855 or HLV40_RS04520 or HLV40_RS04575 or HLV40_RS04580 or HLV40_RS04620 or HLV40_RS05375 or HLV40_RS05865 or HLV40_RS06045 or HLV40_RS06050 or HLV40_RS07720 or HLV40_RS08500 or HLV40_RS08605 or HLV40_RS09930 or HLV40_RS09675 or HLV40_RS10245 or HLV40_RS10250 or HLV40_RS10285 or HLV40_RS10290 or HLV40_RS11035 or HLV40_RS11425 or HLV40_RS11535 or HLV40_RS12340 or HLV40_RS12360 or HLV40_RS13020 or HLV40_RS13495 or HLV40_RS13885 or HLV40_RS14300 or HLV40_RS14305 or HLV40_RS14380 or HLV40_RS14390 or HLV40_RS15030 or HLV40_RS15610 or HLV40_RS16570) and HLV40_RS02360 and (HLV40_RS03945 or HLV40_RS10400 or HLV40_RS10665 or HLV40_RS14415) and HLV40_RS10345 and HLV40_RS11135 and HLV40_RS16055.
- MNXM23 + MNXM1705 -> MNXM1103847 + MNXM256 in the cytosol_13. MNXR190694_c13_r, encoded by HLV40_RS02000.
- MNXM1103847 -> MNXM1638 in the cytosol_13. MNXR188297_c13, encoded by HLV40_RS00235 or HLV40_RS03530 or HLV40_RS04580 or HLV40_RS05375 or HLV40_RS09930 or HLV40_RS10285 or HLV40_RS11035 or HLV40_RS11535 or HLV40_RS12360 or HLV40_RS14380.
- MNXM1 + MNXM738702 + MNXM1638 -> MNXM5 + MNXM734 in the cytosol_13. MNXR100904_c13_r, encoded by HLV40_RS11620 and HLV40_RS11625.
- MNXM5 + MNXM602 -> MNXM1 + MNXM738702 + MNXM114461 in the cytosol_13. MNXR134314_c13, encoded by HLV40_RS03015.
- MNXM1 + MNXM738702 + MNXM114461 -> MNXM5 + MNXM602 in the cytosol_13. MNXR134314_c13_r, encoded by HLV40_RS00235 or HLV40_RS03530 or HLV40_RS04580 or HLV40_RS04620 or HLV40_RS05375 or HLV40_RS09930 or HLV40_RS10285 or HLV40_RS11035 or HLV40_RS11535 or HLV40_RS12360 or HLV40_RS14380 or HLV40_RS15635.
- MNXM5 + MNXM730462 -> MNXM1 + MNXM738702 + MNXM730559 in the cytosol_13. MNXR145256_c13, encoded by HLV40_RS00235 or HLV40_RS03530 or HLV40_RS04580 or HLV40_RS05375 or HLV40_RS09930 or HLV40_RS10285 or HLV40_RS11035 or HLV40_RS11535 or HLV40_RS12360 or HLV40_RS14380.
- 4 MNXM1 + MNXM726770 -> 4 MNXM13 + MNXM1322 in the cytosol_13. MNXR146717_c13, encoded by HLV40_RS11610.
- MNXM1 + MNXM738702 + MNXM740100 -> MNXM5 + MNXM376 in the cytosol_13. MNXR109419_c13, encoded by HLV40_RS00235 or HLV40_RS03530 or HLV40_RS04580 or HLV40_RS05375 or HLV40_RS09930 or HLV40_RS10285 or HLV40_RS11035 or HLV40_RS11535 or HLV40_RS12360 or HLV40_RS14380.
- MNXM5 + MNXM727276 + MNXM1107985 -> MNXM1 + MNXM738702 + MNXM987 in the cytosol_13. MNXR107551_c13, encoded by HLV40_RS00235 or HLV40_RS03530 or HLV40_RS04555 or HLV40_RS04580 or HLV40_RS05375 or HLV40_RS09930 or HLV40_RS10285 or HLV40_RS10705 or HLV40_RS11035 or HLV40_RS11535 or HLV40_RS12360 or HLV40_RS14380 or HLV40_RS15635.
- MNXM1 + H2O + MNXM1545 -> MNXM13 + MNXM729302 + MNXM117 in the cytosol_13. MNXR134580_c13, encoded by HLV40_RS13155.
- MNXM3 + MNXM117 + MNXM60 -> MNXM1 + MNXM40333 + MNXM9 + MNXM1122 in the cytosol_13. MNXR105149_c13, encoded by HLV40_RS06040.
- MNXM1 + MNXM1104188 + MNXM727604 -> MNXM1103285 + MNXM732039 in the cytosol_13. MNXR132735_c13, encoded by HLV40_RS15605.
- H2O + MNXM732039 -> MNXM1 + MNXM9 + MNXM730320 in the cytosol_13. MNXR149336_c13, encoded by HLV40_RS03995.
- MNXM1 + MNXM738702 + MNXM727079 -> MNXM5 + H2O + MNXM734430 in the cytosol_13. MNXR110325_c13, encoded by HLV40_RS02675.
- MNXM5 + H2O + MNXM473 -> MNXM1 + MNXM738702 + MNXM737266 in the cytosol_13. MNXR152945_c13, encoded by HLV40_RS01860.
- MNXM1 + MNXM738702 + MNXM3639 -> MNXM5 + H2O + MNXM114386 in the cytosol_13. MNXR110326_c13, encoded by HLV40_RS02675.
- MNXM5 + H2O + MNXM457 -> 2 MNXM1 + MNXM738702 + MNXM289 in the cytosol_13. MNXR96238_c13, encoded by HLV40_RS04630.
- MNXM1 + MNXM738702 + MNXM3506 -> MNXM5 + MNXM735225 in the cytosol_13. MNXR110357_c13, encoded by HLV40_RS15605.
- MNXM5 + MNXM1118 -> MNXM1 + MNXM738702 + MNXM732881 in the cytosol_13. MNXR147597_c13, encoded by HLV40_RS00235 or HLV40_RS03530 or HLV40_RS04555 or HLV40_RS04580 or HLV40_RS04620 or HLV40_RS05375 or HLV40_RS09930 or HLV40_RS10285 or HLV40_RS11035 or HLV40_RS11535 or HLV40_RS12360 or HLV40_RS14380.
- MNXM1 + MNXM738702 + MNXM4498 -> MNXM5 + MNXM739671 in the cytosol_13. MNXR141366_c13, encoded by HLV40_RS03070 or HLV40_RS06730 or HLV40_RS10290 or HLV40_RS11025.
- MNXM5 + MNXM880 -> MNXM1 + MNXM738702 + MNXM858 in the cytosol_13. MNXR107603_c13, encoded by HLV40_RS00235 or HLV40_RS03530 or HLV40_RS04580 or HLV40_RS05375 or HLV40_RS09930 or HLV40_RS10285 or HLV40_RS11035 or HLV40_RS11535 or HLV40_RS12360 or HLV40_RS14380.
- MNXM1 + MNXM738702 + MNXM2221 -> MNXM5 + H2O + MNXM740627 in the cytosol_13. MNXR110394_c13, encoded by HLV40_RS06735.
- MNXM5 + MNXM1686 -> MNXM1 + MNXM738702 + MNXM518 in the cytosol_13. MNXR107662_c13, encoded by HLV40_RS01820 or HLV40_RS01830.
- MNXM799 + MNXM1 + MNXM20 -> MNXM13 + MNXM727528 + MNXM23 in the cytosol_13. MNXR151576_c13, no gene assigned.
- MNXM23 + MNXM732376 -> MNXM1105732 + MNXM305 in the cytosol_13. MNXR134416_c13_r, encoded by HLV40_RS01915 or HLV40_RS10005 or HLV40_RS14425.
- MNXM1105732 + MNXM12354 -> H2O + MNXM163857 in the cytosol_13. MNXR134413_c13_r, encoded by HLV40_RS00950.
- H2O + MNXM163857 -> MNXM1105732 + MNXM12354 in the cytosol_13. MNXR134413_c13, encoded by HLV40_RS15605.
- MNXM1105732 + MNXM434 -> MNXM23 + MNXM282 in the cytosol_13. MNXR109738_c13_r, encoded by HLV40_RS01860.
- MNXM23 + MNXM739946 -> MNXM649 in the cytosol_13. MNXR153444_c13_r, encoded by HLV40_RS13530.
- MNXM23 + MNXM25 -> MNXM1108543 in the cytosol_13. MNXR145550_c13_r, encoded by HLV40_RS00235 or HLV40_RS03530 or HLV40_RS04580 or HLV40_RS05375 or HLV40_RS09930 or HLV40_RS10285 or HLV40_RS11035 or HLV40_RS11535 or HLV40_RS12360 or HLV40_RS14380.
- MNXM23 + MNXM46 -> MNXM114347 in the cytosol_13. MNXR102136_c13_r, encoded by HLV40_RS01265.
- MNXM114347 -> MNXM23 + MNXM46 in the cytosol_13. MNXR102136_c13, encoded by HLV40_RS03355 or HLV40_RS04225.
- MNXM23 + MNXM69 -> MNXM1106168 in the cytosol_13. MNXR146939_c13_r, encoded by (HLV40_RS01225 or HLV40_RS09675) and HLV40_RS13015.
- MNXM1106168 -> MNXM23 + MNXM69 in the cytosol_13. MNXR146939_c13, encoded by HLV40_RS10880.
- MNXM69 + MNXM25 -> MNXM89661 in the cytosol_13. MNXR191123_c13_r, encoded by HLV40_RS10705 or HLV40_RS15635.
- MNXM89661 -> MNXM69 + MNXM25 in the cytosol_13. MNXR191123_c13, encoded by HLV40_RS01260 and HLV40_RS12700 and HLV40_RS12705.
- MNXM25 + MNXM731831 -> MNXM737340 + MNXM5319 in the cytosol_13. MNXR146489_c13, encoded by HLV40_RS01225.
- MNXM558 + MNXM737340 -> MNXM25 + MNXM2178 in the cytosol_13. MNXR99639_c13, encoded by HLV40_RS16140.
- MNXM66 + MNXM2178 -> MNXM558 + MNXM77 in the cytosol_13. MNXR99882_c13, encoded by (HLV40_RS03690 or HLV40_RS14920) and HLV40_RS08780 and HLV40_RS08800 and HLV40_RS15605.
- H2O + MNXM77 -> MNXM9 + MNXM460 in the cytosol_13. MNXR95764_c13, encoded by HLV40_RS02445 or HLV40_RS03365 or HLV40_RS03820 or HLV40_RS04485.
- MNXM1 + MNXM10 + MNXM460 -> MNXM8 + MNXM89612 in the cytosol_13. MNXR100326_c13_r, encoded by HLV40_RS08700.
- MNXM3 + MNXM89612 -> MNXM1 + MNXM40333 + MNXM66 in the cytosol_13. MNXR100348_c13, encoded by HLV40_RS09845.
- MNXM1 + MNXM738702 + MNXM606 -> MNXM5 + H2O + MNXM132 in the cytosol_13. MNXR97525_c13, encoded by HLV40_RS11865.
- MNXM132 -> MNXM83 in the cytosol_13. MNXR100796_c13_r, encoded by HLV40_RS00235 or HLV40_RS03530 or HLV40_RS04555 or HLV40_RS04580 or HLV40_RS04620 or HLV40_RS05375 or HLV40_RS09930 or HLV40_RS10285 or HLV40_RS10705 or HLV40_RS11035 or HLV40_RS11535 or HLV40_RS12360 or HLV40_RS14380.
- 7 MNXM83 + MNXM1102546 -> 7 MNXM1 + 7 MNXM11 + MNXM1137674 in the cytosol_13. MNXR195401_c13, encoded by HLV40_RS10505.
- H2O + MNXM1137674 -> 2 MNXM1 + MNXM9 + MNXM733032 in the cytosol_13. MNXR195399_c13, encoded by HLV40_RS00560.
- MNXM1 + MNXM731940 + MNXM727677 -> MNXM13 + MNXM727386 + MNXM740696 in the cytosol_13. MNXR145327_c13, encoded by HLV40_RS02505 or HLV40_RS03220 or HLV40_RS06290 or HLV40_RS11590 or HLV40_RS12210.
- MNXM1 + MNXM738702 + MNXM727386 -> MNXM5 + MNXM728726 in the cytosol_13. MNXR152672_c13_r, encoded by HLV40_RS11500 or HLV40_RS11630.
- MNXM5 + H2O + MNXM479 -> 2 MNXM1 + MNXM738702 + MNXM735208 in the cytosol_13. MNXR95016_c13, encoded by HLV40_RS16505.
- MNXM1 + MNXM738702 + MNXM728724 -> MNXM5 + MNXM728548 in the cytosol_13. MNXR149087_c13, encoded by HLV40_RS03390.
- MNXM5 + MNXM736064 -> 2 MNXM1 + MNXM738702 + MNXM848 in the cytosol_13. MNXR100699_c13, encoded by HLV40_RS03925.
- MNXM1 + MNXM738702 + MNXM728591 -> MNXM5 + MNXM728540 in the cytosol_13. MNXR149069_c13, encoded by HLV40_RS15775.
- MNXM5 + H2O + MNXM1401 -> 2 MNXM1 + MNXM738702 + MNXM645 in the cytosol_13. MNXR94839_c13, encoded by HLV40_RS04630.
- MNXM1 + MNXM738702 + MNXM728706 -> MNXM5 + MNXM728734 in the cytosol_13. MNXR148728_c13, encoded by HLV40_RS01455 or HLV40_RS09455.
- MNXM5 + MNXM732651 -> MNXM1 + MNXM738702 + MNXM729361 in the cytosol_13. MNXR108148_c13, encoded by HLV40_RS12330.
- MNXM1 + MNXM738702 + MNXM728711 -> MNXM5 + MNXM728536 in the cytosol_13. MNXR149094_c13, encoded by HLV40_RS09455.
- MNXM9 + MNXM5 + MNXM1062 -> MNXM1 + MNXM738702 + MNXM1384 in the cytosol_13. MNXR95530_c13, encoded by HLV40_RS01225.
- MNXM40333 + MNXM1384 -> MNXM3 + MNXM730 in the cytosol_13. MNXR95256_c13_r, encoded by HLV40_RS12865.
- MNXM3 + MNXM29 + MNXM735669 -> MNXM1 + MNXM40333 + MNXM9 + MNXM490899 in the cytosol_13. MNXR100450_c13, no gene assigned.
- MNXM1 + MNXM738702 + MNXM728708 -> MNXM5 + MNXM726235 in the cytosol_13. MNXR148949_c13, no gene assigned.
- MNXM5 + MNXM740315 -> MNXM1 + MNXM738702 + MNXM1558 in the cytosol_13. MNXR108268_c13, encoded by HLV40_RS00235 or HLV40_RS03530 or HLV40_RS04555 or HLV40_RS04580 or HLV40_RS04620 or HLV40_RS05375 or HLV40_RS09930 or HLV40_RS10285 or HLV40_RS11035 or HLV40_RS11535 or HLV40_RS12360 or HLV40_RS14380.
- MNXM1 + MNXM738702 + MNXM1558 -> MNXM5 + MNXM740315 in the cytosol_13. MNXR108268_c13_r, encoded by HLV40_RS04575.
- 4 MNXM5 + 3 H2O + MNXM741486 -> 2 MNXM1 + 4 MNXM738702 + MNXM1157 in the cytosol_13. MNXR134373_c13, encoded by HLV40_RS14415 and HLV40_RS14420.
- 2 MNXM1 + 4 MNXM738702 + MNXM1157 -> 4 MNXM5 + 3 H2O + MNXM741486 in the cytosol_13. MNXR134373_c13_r, encoded by HLV40_RS01780 or HLV40_RS14775.
- MNXM5 + MNXM734 -> MNXM1 + MNXM738702 + MNXM1638 in the cytosol_13. MNXR100904_c13, encoded by HLV40_RS00590.
- MNXM1638 -> MNXM1103847 in the cytosol_13. MNXR188297_c13_r, encoded by HLV40_RS14790.
- MNXM1 + MNXM738702 + MNXM733433 -> MNXM5 + MNXM728618 in the cytosol_13. MNXR149077_c13, encoded by HLV40_RS09455.
- MNXM5 + 2 H2O + MNXM848 -> MNXM1 + MNXM738702 + MNXM733010 in the cytosol_13. MNXR105368_c13, encoded by HLV40_RS05715.
- MNXM1 + MNXM738702 + MNXM728716 -> MNXM5 + MNXM728621 in the cytosol_13. MNXR149059_c13, encoded by HLV40_RS03005 or HLV40_RS04835 or HLV40_RS05585 or HLV40_RS09455 or HLV40_RS11065 or HLV40_RS11135 or HLV40_RS13790.
- MNXM5 + MNXM2673 -> MNXM1 + MNXM738702 + MNXM3794 in the cytosol_13. MNXR109042_c13, encoded by HLV40_RS15605.
- 2 MNXM1 + 2 MNXM169 -> MNXM1108018 + 2 MNXM178 in the cytosol_13. MNXR100757_c13, encoded by HLV40_RS05110.
- MNXM8 + MNXM1108018 -> MNXM1 + MNXM10 in the cytosol_13. MNXR101899_c13, encoded by (HLV40_RS01570 or HLV40_RS03100 or HLV40_RS04325) and HLV40_RS13860 and HLV40_RS13865 and HLV40_RS13870 and HLV40_RS14135.
- MNXM1 + MNXM10 + MNXM729383 -> MNXM8 + 2 MNXM490899 in the cytosol_13. MNXR100097_c13_r, encoded by HLV40_RS00345 or HLV40_RS08500 or HLV40_RS15610.
- H2O + MNXM490899 -> MNXM741173 + MNXM683 in the cytosol_13. MNXR100136_c13, encoded by HLV40_RS00945.
- H2O + MNXM683 -> MNXM29 + MNXM738068 in the cytosol_13. MNXR95828_c13, encoded by (HLV40_RS05765 or HLV40_RS13700) and HLV40_RS11210.
- H2O + MNXM29 + MNXM1102150 -> MNXM737787 + MNXM1103936 in the cytosol_13. MNXR188117_c13, encoded by HLV40_RS13170.
- MNXM1103936 + MNXM740461 -> MNXM729302 + MNXM1102150 + MNXM731218 in the cytosol_13. MNXR144590_c13, encoded by HLV40_RS15605.
- H2O + MNXM1102150 + MNXM732866 -> MNXM1103936 + MNXM959 in the cytosol_13. MNXR188445_c13, no gene assigned.
- MNXM737787 + MNXM1103936 -> H2O + MNXM29 + MNXM1102150 in the cytosol_13. MNXR188117_c13_r, encoded by HLV40_RS06545.
- MNXM1102150 + MNXM234 -> MNXM281 + MNXM257 in the cytosol_13. MNXR188916_c13, encoded by HLV40_RS14315.
- H2O + MNXM257 -> MNXM9 + MNXM420 in the cytosol_13. MNXR102035_c13, encoded by HLV40_RS00690 or HLV40_RS05660.
- MNXM9 + MNXM730841 -> MNXM1 + MNXM1103205 + MNXM1094080 in the cytosol_13. MNXR107431_c13, encoded by HLV40_RS00010.
- 2 MNXM1 + MNXM20 + MNXM37 + 2 MNXM169 -> 2 MNXM741173 + 2 MNXM178 in the cytosol_13. MNXR135025_c13, encoded by HLV40_RS01780 or HLV40_RS14775.
- MNXM741173 + MNXM817 -> MNXM730 + MNXM741175 in the cytosol_13. MNXR102221_c13, encoded by HLV40_RS13170.
- MNXM3 + MNXM730 -> MNXM40333 + MNXM1384 in the cytosol_13. MNXR95256_c13, encoded by HLV40_RS00320 or HLV40_RS09575.
- MNXM1 + MNXM738702 + MNXM1384 -> MNXM9 + MNXM5 + MNXM1062 in the cytosol_13. MNXR95530_c13_r, encoded by HLV40_RS01780 or HLV40_RS14775.
- MNXM741173 + MNXM1062 -> MNXM20 + MNXM817 in the cytosol_13. MNXR95388_c13_r, encoded by HLV40_RS00235 or HLV40_RS03530 or HLV40_RS04555 or HLV40_RS04580 or HLV40_RS04620 or HLV40_RS05375 or HLV40_RS06200 or HLV40_RS09930 or HLV40_RS10285 or HLV40_RS10705 or HLV40_RS11035 or HLV40_RS11335 or HLV40_RS11535 or HLV40_RS12360 or HLV40_RS14380 or HLV40_RS15635.
- MNXM20 + MNXM199 -> MNXM741173 + MNXM732866 in the cytosol_13. MNXR96230_c13, encoded by HLV40_RS08435.
- MNXM727276 + MNXM8 + MNXM732866 -> MNXM10 + MNXM13 + MNXM1104531 in the cytosol_13. MNXR188587_c13, encoded by HLV40_RS01265.
- MNXM5 + MNXM10 -> MNXM738702 + MNXM8 in the cytosol_13. MNXR101898_c13_r, encoded by HLV40_RS11760.
- MNXM738702 + MNXM1218 -> MNXM5 + MNXM734080 in the cytosol_13. MNXR102540_c13, encoded by HLV40_RS12330.
- MNXM5 + MNXM1103600 -> MNXM1 + MNXM738702 + MNXM1103598 in the cytosol_13. MNXR134473_c13, encoded by HLV40_RS00235 or HLV40_RS03530 or HLV40_RS04555 or HLV40_RS04580 or HLV40_RS05375 or HLV40_RS09930 or HLV40_RS10285 or HLV40_RS10705 or HLV40_RS11035 or HLV40_RS11535 or HLV40_RS12360 or HLV40_RS14380 or HLV40_RS15635.
- MNXM1 + MNXM738702 + MNXM1103598 -> MNXM5 + MNXM1103600 in the cytosol_13. MNXR134473_c13_r, encoded by HLV40_RS00235 or HLV40_RS03530 or HLV40_RS04555 or HLV40_RS04580 or HLV40_RS05375 or HLV40_RS09930 or HLV40_RS10285 or HLV40_RS10705 or HLV40_RS11035 or HLV40_RS11535 or HLV40_RS12360 or HLV40_RS14380 or HLV40_RS15635.
- MNXM5 + MNXM730484 -> MNXM1 + MNXM738702 + MNXM728193 in the cytosol_13. MNXR146800_c13, encoded by HLV40_RS00235 or HLV40_RS03530 or HLV40_RS04555 or HLV40_RS04580 or HLV40_RS05375 or HLV40_RS09930 or HLV40_RS10285 or HLV40_RS10705 or HLV40_RS11035 or HLV40_RS11535 or HLV40_RS12360 or HLV40_RS14380 or HLV40_RS15635.
- MNXM1 + MNXM5 + 2 MNXM169 -> MNXM738702 + 2 MNXM178 in the cytosol_13. MNXR99642_c13, encoded by HLV40_RS08150.
- MNXM738702 + MNXM4027 -> MNXM9 + MNXM5 + MNXM1453 in the cytosol_13. MNXR134428_c13, encoded by HLV40_RS11610.
- MNXM1453 -> MNXM405 in the cytosol_13. MNXR99850_c13_r, encoded by HLV40_RS02675 or HLV40_RS14195.
- 2 MNXM405 -> MNXM1 + 2 H2O + MNXM554 in the cytosol_13. MNXR103095_c13, encoded by HLV40_RS03865 and HLV40_RS12980 and HLV40_RS12985.
- MNXM1 + H2O + MNXM735438 + MNXM774 -> MNXM732620 + MNXM729302 + MNXM730326 in the cytosol_13. MNXR147252_c13, encoded by (HLV40_RS02275 or HLV40_RS08755 or HLV40_RS08760 or HLV40_RS08775) and (HLV40_RS02740 or HLV40_RS08805) and (HLV40_RS02265 or HLV40_RS14805) and HLV40_RS08750 and HLV40_RS08780 and HLV40_RS08785 and HLV40_RS08790 and HLV40_RS08800.
- MNXM729302 + MNXM733981 -> MNXM1 + 2 H2O + MNXM5613 in the cytosol_13. MNXR145813_c13_r, encoded by HLV40_RS01860.
- MNXM1 + MNXM738702 + MNXM162559 -> MNXM5 + MNXM729096 in the cytosol_13. MNXR147292_c13, encoded by HLV40_RS11015.
- MNXM5 + MNXM730486 -> MNXM1 + MNXM738702 + MNXM727178 in the cytosol_13. MNXR146802_c13, encoded by (HLV40_RS00235 or HLV40_RS00915 or HLV40_RS01860 or HLV40_RS02615 or HLV40_RS02810 or HLV40_RS03525 or HLV40_RS03530 or HLV40_RS03855 or HLV40_RS04520 or HLV40_RS04575 or HLV40_RS04580 or HLV40_RS04620 or HLV40_RS05375 or HLV40_RS05865 or HLV40_RS06045 or HLV40_RS06050 or HLV40_RS07720 or HLV40_RS08500 or HLV40_RS08605 or HLV40_RS09930 or HLV40_RS09675 or HLV40_RS10245 or HLV40_RS10250 or HLV40_RS10285 or HLV40_RS10290 or HLV40_RS11035 or HLV40_RS11425 or HLV40_RS11535 or HLV40_RS12340 or HLV40_RS12360 or HLV40_RS13020 or HLV40_RS13495 or HLV40_RS13885 or HLV40_RS14300 or HLV40_RS14305 or HLV40_RS14380 or HLV40_RS14390 or HLV40_RS15030 or HLV40_RS15610 or HLV40_RS16570) and HLV40_RS02360 and (HLV40_RS03945 or HLV40_RS10400 or HLV40_RS10665 or HLV40_RS14415) and HLV40_RS10345 and HLV40_RS11135 and HLV40_RS16055.
- MNXM1 + MNXM282 + MNXM741393 -> MNXM729066 + MNXM38125 in the cytosol_13. MNXR147394_c13, encoded by HLV40_RS16175.
- MNXM729066 + MNXM38125 -> MNXM1 + MNXM282 + MNXM741393 in the cytosol_13. MNXR147394_c13_r, encoded by HLV40_RS08410.
- MNXM1 + MNXM8 + 2 MNXM739110 -> MNXM10 + 2 MNXM739058 in the cytosol_13. MNXR146313_c13, encoded by HLV40_RS10880.
- 3 MNXM1 + 2 MNXM10 + MNXM1104890 -> H2O + 2 MNXM8 + MNXM1104702 in the cytosol_13. MNXR152122_c13_r, encoded by HLV40_RS13200.
- MNXM1104702 -> MNXM1104754 in the cytosol_13. MNXR152254_c13, encoded by HLV40_RS04180.
- MNXM1104754 -> MNXM1104702 in the cytosol_13. MNXR152254_c13_r, encoded by HLV40_RS14435.
- MNXM1104702 + MNXM1105856 -> MNXM1102128 + MNXM448 in the cytosol_13. MNXR144775_c13, encoded by HLV40_RS11630.
- MNXM1102128 + MNXM728115 -> MNXM1104529 + MNXM732171 in the cytosol_13. MNXR146661_c13_r, encoded by HLV40_RS01860.
- MNXM1104529 + MNXM732171 -> MNXM1102128 + MNXM728115 in the cytosol_13. MNXR146661_c13, encoded by HLV40_RS11660.
- MNXM1102128 + MNXM1136 -> MNXM1 + MNXM733032 + MNXM728269 in the cytosol_13. MNXR135618_c13_r, encoded by HLV40_RS00345 or HLV40_RS08500 or HLV40_RS15610.
- MNXM1 + MNXM1108037 -> MNXM13 + MNXM115 in the cytosol_13. MNXR192021_c13, encoded by HLV40_RS05955 and HLV40_RS15820 and HLV40_RS15825.
- MNXM1 + H2O + MNXM726964 -> MNXM23 + MNXM729302 + MNXM96537 in the cytosol_13. MNXR147928_c13, encoded by HLV40_RS12305.
- MNXM729302 + MNXM159 + MNXM732923 -> H2O + MNXM731932 in the cytosol_13. MNXR104315_c13_r, encoded by HLV40_RS00675.
- H2O + MNXM731932 -> MNXM729302 + MNXM159 + MNXM732923 in the cytosol_13. MNXR104315_c13, encoded by HLV40_RS00235 or HLV40_RS03530 or HLV40_RS04555 or HLV40_RS04580 or HLV40_RS05375 or HLV40_RS09930 or HLV40_RS10285 or HLV40_RS10705 or HLV40_RS11035 or HLV40_RS11535 or HLV40_RS12360 or HLV40_RS14380 or HLV40_RS15635.
- MNXM729302 + MNXM728986 -> H2O + MNXM146517 in the cytosol_13. MNXR147726_c13_r, encoded by HLV40_RS05840.
- H2O + MNXM146517 -> MNXM729302 + MNXM728986 in the cytosol_13. MNXR147726_c13, encoded by HLV40_RS12545.
- MNXM729302 + MNXM730881 -> H2O + MNXM149105 in the cytosol_13. MNXR135262_c13_r, encoded by HLV40_RS01780 or HLV40_RS14775.
- H2O + MNXM149105 -> MNXM729302 + MNXM730881 in the cytosol_13. MNXR135262_c13, encoded by HLV40_RS01780 or HLV40_RS14775.
- MNXM729302 + MNXM1105732 -> MNXM1 + 2 H2O + MNXM5613 in the cytosol_13. MNXR145814_c13_r, encoded by HLV40_RS00235 or HLV40_RS03530 or HLV40_RS04580 or HLV40_RS05375 or HLV40_RS09930 or HLV40_RS10285 or HLV40_RS11035 or HLV40_RS11535 or HLV40_RS12360 or HLV40_RS14380.
- MNXM1 + MNXM29 + MNXM741253 -> MNXM13 + MNXM740461 in the cytosol_13. MNXR144963_c13, encoded by HLV40_RS00105.
- MNXM1 + H2O + MNXM726955 -> MNXM23 + MNXM729302 + MNXM161585 in the cytosol_13. MNXR148215_c13, encoded by HLV40_RS15845.
- MNXM729302 + MNXM331 -> MNXM1 + 2 H2O + MNXM6272 in the cytosol_13. MNXR173257_c13_r, encoded by HLV40_RS08500 or HLV40_RS15610.
- MNXM1 + MNXM738702 + MNXM731037 -> MNXM5 + MNXM1453 + MNXM90886 in the cytosol_13. MNXR145079_c13, encoded by HLV40_RS15605.
- MNXM5 + H2O + MNXM1633 -> 2 MNXM1 + MNXM738702 + MNXM3473 in the cytosol_13. MNXR94841_c13, encoded by HLV40_RS11425.
- MNXM1 + MNXM741393 + MNXM735848 -> MNXM729066 + MNXM2091 in the cytosol_13. MNXR148574_c13, encoded by HLV40_RS01780 or HLV40_RS14775.
- MNXM729066 + MNXM2091 -> MNXM1 + MNXM741393 + MNXM735848 in the cytosol_13. MNXR148574_c13_r, encoded by HLV40_RS15605.
- MNXM1 + MNXM741393 + MNXM2429 -> MNXM729066 + MNXM737599 in the cytosol_13. MNXR149041_c13, encoded by HLV40_RS03100 or HLV40_RS04325 or HLV40_RS08405.
- MNXM729066 + MNXM737599 -> MNXM1 + MNXM741393 + MNXM2429 in the cytosol_13. MNXR149041_c13_r, encoded by HLV40_RS15605.
- MNXM1 + MNXM840 -> MNXM13 + MNXM350 in the cytosol_13. MNXR111249_c13, encoded by HLV40_RS00345 or HLV40_RS08500 or HLV40_RS15610.
- MNXM1 + MNXM733032 + MNXM728269 -> MNXM1102128 + MNXM1136 in the cytosol_13. MNXR135618_c13, encoded by HLV40_RS15605.
- MNXM1102128 + MNXM448 -> MNXM1104702 + MNXM1105856 in the cytosol_13. MNXR144775_c13_r, encoded by (HLV40_RS09220 or HLV40_RS09340) and HLV40_RS15605.
- MNXM1104702 + MNXM1105855 -> MNXM1102128 + MNXM448 in the cytosol_13. MNXR152260_c13, encoded by HLV40_RS11030.
- MNXM1102128 + MNXM448 -> MNXM1104702 + MNXM1105855 in the cytosol_13. MNXR152260_c13_r, encoded by HLV40_RS10540 or HLV40_RS11155.
- MNXM5 + MNXM1105855 -> MNXM1 + MNXM738702 + MNXM1104491 in the cytosol_13. MNXR192435_c13, encoded by (HLV40_RS01225 or HLV40_RS09675) and HLV40_RS13015.
- MNXM1 + MNXM738702 + MNXM1104491 -> MNXM5 + MNXM1105855 in the cytosol_13. MNXR192435_c13_r, encoded by HLV40_RS10880.
- MNXM1105855 -> MNXM1107898 in the cytosol_13. MNXR145972_c13, encoded by HLV40_RS11030.
- MNXM1107898 -> MNXM1105858 in the cytosol_13. MNXR191975_c13_r, encoded by (HLV40_RS05765 or HLV40_RS13700) and HLV40_RS11210.
- MNXM1105858 -> MNXM1105856 in the cytosol_13. MNXR191107_c13, encoded by HLV40_RS03285.
- MNXM1105856 -> MNXM1105858 in the cytosol_13. MNXR191107_c13_r, encoded by HLV40_RS14035.
- MNXM1105858 -> MNXM1106068 in the cytosol_13. MNXR145962_c13_r, encoded by HLV40_RS00975.
- MNXM1106068 -> MNXM1105856 in the cytosol_13. MNXR136808_c13, encoded by HLV40_RS08845.
- MNXM1105856 -> MNXM1106068 in the cytosol_13. MNXR136808_c13_r, encoded by (HLV40_RS09220 or HLV40_RS09340) and HLV40_RS15605.
- MNXM1107898 -> MNXM1105857 in the cytosol_13. MNXR191977_c13_r, encoded by (HLV40_RS05765 or HLV40_RS13700) and HLV40_RS11210.
- MNXM1105857 -> MNXM1107898 in the cytosol_13. MNXR191977_c13, encoded by HLV40_RS06065 or HLV40_RS09590.
- MNXM1107898 + MNXM258 -> MNXM739946 + MNXM733314 in the cytosol_13. MNXR112107_c13_r, encoded by HLV40_RS01820 or HLV40_RS01830.
- MNXM739946 + MNXM733314 -> MNXM1104056 + MNXM186 in the cytosol_13. MNXR152015_c13, encoded by HLV40_RS06840.
- MNXM1104056 + MNXM5511 -> MNXM733314 + MNXM5412 in the cytosol_13. MNXR143581_c13, encoded by HLV40_RS06725.
- MNXM733314 + MNXM5412 -> MNXM1104056 + MNXM5511 in the cytosol_13. MNXR143581_c13_r, encoded by HLV40_RS00110.
- MNXM1104056 + MNXM761 -> H2O + MNXM1103302 in the cytosol_13. MNXR190816_c13_r, encoded by HLV40_RS12865.
- H2O + MNXM1103302 -> MNXM1104056 + MNXM761 in the cytosol_13. MNXR190816_c13, encoded by HLV40_RS05915.
- MNXM1104056 -> MNXM1103205 in the cytosol_13. MNXR189820_c13_r, encoded by HLV40_RS02875.
- MNXM1104056 + MNXM186 -> MNXM739946 + MNXM733314 in the cytosol_13. MNXR152015_c13_r, encoded by HLV40_RS14195.
- MNXM739946 + MNXM733314 -> MNXM1107898 + MNXM258 in the cytosol_13. MNXR112107_c13, encoded by HLV40_RS01225.
- MNXM1107898 -> MNXM1105856 in the cytosol_13. MNXR191976_c13_r, encoded by HLV40_RS13125 or HLV40_RS14525.
- MNXM1107898 -> MNXM1105855 in the cytosol_13. MNXR145972_c13_r, encoded by HLV40_RS05250.
- H2O + MNXM8 + MNXM258 -> 2 MNXM1 + MNXM10 + MNXM1407 in the cytosol_13. MNXR97842_c13, encoded by HLV40_RS05075 or HLV40_RS12430.
- MNXM1 + MNXM10 + MNXM46 -> MNXM8 + MNXM1107192 in the cytosol_13. MNXR101439_c13_r, encoded by HLV40_RS14435.
- MNXM735438 + MNXM1107192 -> MNXM732620 + MNXM46 in the cytosol_13. MNXR101715_c13, encoded by HLV40_RS00320 or HLV40_RS09575.
- MNXM1 + MNXM738702 + MNXM46 -> MNXM5 + MNXM1107192 in the cytosol_13. MNXR101444_c13_r, encoded by HLV40_RS05960.
- MNXM1107192 -> H2O + MNXM737340 in the cytosol_13. MNXR99705_c13, encoded by HLV40_RS11495.
- H2O + MNXM737340 -> MNXM1107192 in the cytosol_13. MNXR99705_c13_r, encoded by HLV40_RS09005.
- MNXM3 + MNXM727276 + MNXM1107192 -> MNXM40333 + MNXM9 + MNXM730062 in the cytosol_13. MNXR106887_c13, encoded by HLV40_RS00235 or HLV40_RS03530 or HLV40_RS04580 or HLV40_RS05375 or HLV40_RS09930 or HLV40_RS10285 or HLV40_RS11035 or HLV40_RS11535 or HLV40_RS12360 or HLV40_RS14380 or HLV40_RS15635.
- MNXM40333 + MNXM729018 -> MNXM3 + MNXM735704 in the cytosol_13. MNXR146894_c13_r, encoded by HLV40_RS14035.
- MNXM3 + MNXM58 -> MNXM11 + MNXM1103086 in the cytosol_13. MNXR188820_c13, encoded by HLV40_RS02660.
- 2 MNXM1 + MNXM11 + MNXM728294 + MNXM732984 -> MNXM3 + MNXM114 + MNXM90667 in the cytosol_13. MNXR146137_c13_r, encoded by HLV40_RS03590.
- 2 MNXM3 + H2O + MNXM37 + MNXM60 -> 2 MNXM1 + 2 MNXM40333 + MNXM9 + MNXM741173 + MNXM138 in the cytosol_13. MNXR96485_c13, encoded by HLV40_RS05925.
- MNXM741175 + MNXM138 -> MNXM1 + MNXM9 + MNXM732471 in the cytosol_13. MNXR102137_c13, encoded by HLV40_RS05250.
- MNXM1 + MNXM1105928 + MNXM726677 -> MNXM1107623 + MNXM764 in the cytosol_13. MNXR192625_c13, encoded by HLV40_RS15605.
- MNXM1 + MNXM1104266 + MNXM5523 -> MNXM26 + MNXM738113 in the cytosol_13. MNXR111417_c13, encoded by HLV40_RS15430 and HLV40_RS15435.
- MNXM1 + MNXM26 + MNXM729663 -> MNXM739517 + MNXM738068 in the cytosol_13. MNXR134353_c13_r, encoded by HLV40_RS02420 or HLV40_RS12735.
- MNXM739517 + MNXM738068 -> MNXM1 + MNXM26 + MNXM729663 in the cytosol_13. MNXR134353_c13, encoded by HLV40_RS15605.
- MNXM1 + 2 H2O + MNXM2709 -> MNXM729302 + MNXM737266 in the cytosol_13. MNXR150090_c13, encoded by HLV40_RS15605.
- MNXM729302 + MNXM1105731 -> MNXM1 + 2 H2O + MNXM5613 in the cytosol_13. MNXR173339_c13_r, encoded by HLV40_RS06160 or HLV40_RS06790.
- MNXM1 + MNXM738702 + MNXM6837 -> MNXM5 + MNXM5389 in the cytosol_13. MNXR94943_c13, encoded by HLV40_RS02700 or HLV40_RS02145.